Organism: Homo sapiens
Category: Metabolic

Description:
A triglyceride (TG, triacylglycerol, TAG, or triacylglyceride) is an ester derived from glycerol and three fatty acids. Triglycerides are the main constituents of body fat in humans and other animals, as well as vegetable fat. They are also present in the blood to enable the bidirectional transference of adipose fat and blood glucose from the liver, and are a major component of human skin oils. (Wikipedia) De novo biosynthesis of triglycerides is also known as the phosphatidic acid pathway, and it is mainly associated with the liver and adipose tissue. All membrane-localized enzymes are coloured dark green in the image. First, dihydroxyacetone phosphate (or glycerone phosphate) from glycolysis is used by the cytosolic enzyme glycerol-3-phosphate dehydrogenase [NAD(+)] to synthesize sn-glycerol 3-phosphate. Second, the mitochondrial outer membrane enzyme glycerol-3-phosphate acyltransferase esterifies an acyl-group to the sn-1 position of sn-glycerol 3-phosphate to form 1-acyl-sn-glycerol 3-phosphate (lysophosphatidic acid or LPA). The next three steps are localized to the endoplasmic reticulum membrane. The enzyme 1-acyl-sn-glycerol-3-phosphate acyltransferase converts LPA into phosphatidic acid (1,2-diacyl-sn-glycerol 3-phosphate) by esterifying an acyl-group to the sn-2 position of the glycerol backbone. Next, magnesium-dependent phosphatidate phosphatase catalyzes the conversion of phosphatidic acid into diacylglycerol. Last, the enzyme diacylglycerol O-acyltransferase synthesizes triacylglycerol from diacylglycerol and a fatty acyl-CoA.

Proteins:
Glycerol-3-phosphate acyltransferase 1, mitochondrial (GPAM, Q9HCL2); Glycerol-3-phosphate dehydrogenase [NAD(+)], cytoplasmic (GPD1, P21695); 1-acyl-sn-glycerol-3-phosphate acyltransferase alpha (AGPAT1, Q99943); Diacylglycerol O-acyltransferase 1 (DGAT1, O75907); Phosphatidate phosphatase LPIN1 (LPIN1, Q14693)

Metabolites:
Coenzyme A; DG(i-21:0/12:0/0:0); Dihydroxyacetone phosphate; Eicosanoyl-CoA; Glycerol 3-phosphate; Hydrogen Ion; Isoheneicosanoyl-CoA; LPA(i-21:0/0:0); Lauroyl-CoA; NAD; NADH; PA(i-21:0/12:0); Phosphate; TG(i-21:0/12:0/20:0); Water

Reactions:
1. NADH + Dihydroxyacetone phosphate + Hydrogen Ion => NAD + Glycerol 3-phosphate; enzyme: Glycerol-3-phosphate dehydrogenase [NAD(+)], cytoplasmic (GPD1)
2. Isoheneicosanoyl-CoA + Glycerol 3-phosphate => Coenzyme A + LPA(i-21:0/0:0); enzyme: Glycerol-3-phosphate acyltransferase 1, mitochondrial (GPAM)
3. LPA(i-21:0/0:0) + Lauroyl-CoA => Coenzyme A + PA(i-21:0/12:0); enzyme: 1-acyl-sn-glycerol-3-phosphate acyltransferase alpha (AGPAT1)
4. Water + PA(i-21:0/12:0) => DG(i-21:0/12:0/0:0) + Phosphate; enzyme: Phosphatidate phosphatase LPIN1 (LPIN1)
5. Eicosanoyl-CoA + DG(i-21:0/12:0/0:0) => Coenzyme A + TG(i-21:0/12:0/20:0); enzyme: Diacylglycerol O-acyltransferase 1 (DGAT1)

Linked pathways:
Glycolysis via Dihydroxyacetone phosphate

References:
PMID 18238778, PMID 21873652, PMID 16214399, PMID 8944226, PMID 24549054, PMID 7772607, PMID 14702039, PMID 17974005

Pathway: De Novo Triacylglycerol Biosynthesis TG(i-21:0/12:0/20:0) (SMP0040746, PW041650)